A KEGG organism pathway
Organism: Saccharolobus islandicus L.S.2.15 (Prokaryotes > Archaea > Thermoproteota > Saccharolobus)
The steps and any description are KEGG's general ones. This genome's genes are matched to them by orthology.

## Reactions
- UDP-glucose => UDP-6-sulfoquinovose. UDP-glucose + Sulfite <=> UDP-6-sulfoquinovose + H2O (R05775, EC 3.13.1.1). Catalysed by UDP-sulfoquinovose synthase: LS215_2893.
- Glycerol => sn-Glycerol 3-phosphate. ATP + Glycerol <=> ADP + sn-Glycerol 3-phosphate (R00847, EC 2.7.1.30). Catalysed by glycerol kinase: LS215_1141.
- 1,2-Diacyl-sn-glycerol => 3-D-Glucosyl-1,2-diacylglycerol. UDP-glucose + 1,2-Diacyl-sn-glycerol <=> UDP + 3-D-Glucosyl-1,2-diacylglycerol (R02689, EC 2.4.1.336). Catalysed by 1,2-diacylglycerol 3-beta-glucosyltransferase: LS215_0213.
- D-Glycerate => 2-Phospho-D-glycerate. D-Glycerate + ATP <=> 2-Phospho-D-glycerate + ADP (R08572, EC 2.7.1.165). Catalysed by glycerate 2-kinase: LS215_1579.

The pathway described above: Glycerolipid metabolism - Saccharolobus islandicus L.S.2.15
KEGG pathway sis00561
Class: Metabolism > Lipid metabolism
